Glycerophospholipid metabolism in Prevotella melaninogenica ATCC 25845
Subsystem of AGORA2 Prevotella melaninogenica ATCC 25845, a genome-scale metabolic model of Prevotella melaninogenica ATCC 25845, version 2.01. It holds 89 reactions and 10 genes.
Reactions are grouped by the subsystem they have in other AGORA2 strains.

1. 1-tetradecanoyl-sn-glycerol 3-phosphate O-acyltransferase (n-C12:0) (AGPAT120), EC 2.3.1.51
   1-acyl-sn-glycerol 3-phosphate(2-) + Dodecanoyl-ACP (n-C12:0ACP) => acyl carrier protein + 1,2-didodecanoyl-sn-glycerol 3-phosphate  (cytoplasm)
   Genes: g.2241.peg.2104
   MetaNetX MNXR68311

2. 2-methylbutanoyl-CoA[acyl-carrier-protein] transferase (2MBCOATA), EC 2.3.1.180
   2-methylbutanoyl-CoA(4-) + acyl carrier protein <=> 2-methylbutanoyl-ACP,2-methylbutyryl-ACP + CoA  (cytoplasm)
   Genes: g.2241.peg.405
   MetaNetX MNXR53357

3. 14-methyl-hexa-decanoyl-ACP[acyl-carrier-protein] transferase (AIHPDCOATA), EC 2.3.1.180
   14-methyl-hexa-decanoyl-ACP + CoA <=> acyl carrier protein + fa12coa,Anteiso-C17:0 CoA Anteisoheptadecanoyl-CoA  (cytoplasm)
   Genes: g.2241.peg.405
   MetaNetX MNXR53361

4. 12-methyl-tetra-decanoyl-ACP[acyl-carrier-protein] transferase (AIPDCOATA), EC 2.3.1.180
   12-methyl-tetra-decanoyl-ACP + CoA <=> acyl carrier protein + fa4coa,Anteiso-C15:0 CoA Anteisopentadecanoyl-CoA  (cytoplasm)
   Genes: g.2241.peg.405
   MetaNetX MNXR53360

5. 2-methylpropionyl-CoA[acyl-carrier-protein] transferase (IBCOATA), EC 2.3.1.180
   acyl carrier protein + isobutyryl-CoA(4-) <=> 2-methylpropionyl-ACP,isobutyryl-ACP + CoA  (cytoplasm)
   Genes: g.2241.peg.405
   MetaNetX MNXR53359

6. 14-methyl-pentadecanoyl-ACP[acyl-carrier-protein] transferase (IHDCOATA), EC 2.3.1.180
   14-methyl-pentadecanoyl-ACP + CoA <=> acyl carrier protein + fa6coa,Iso-C16:0 CoA Isohexadecanoyl-CoA  (cytoplasm)
   Genes: g.2241.peg.405
   MetaNetX MNXR53365

7. 15-methyl-hexa-decanoyl-ACP[acyl-carrier-protein] transferase (IHPDCOATA), EC 2.3.1.180
   15-methyl-hexa-decanoyl-ACP + CoA <=> acyl carrier protein + fa11coa, Iso-C17:0 CoA Isoheptadecanoyl-CoA  (cytoplasm)
   Genes: g.2241.peg.405
   MetaNetX MNXR53363

8. 13-methyl-tetra-decanoyl-ACP[acyl-carrier-protein] transferase (IPDCOATA), EC 2.3.1.180
   13-methyl-tetra-decanoyl-ACP + CoA <=> acyl carrier protein + fa3coa,Iso-C15:0 CoA Isopentadecanoyl-CoA  (cytoplasm)
   Genes: g.2241.peg.405
   MetaNetX MNXR53362

9. 12-methyl-tridecanoyl-ACP[acyl-carrier-protein] transferase (ITDCOATA), EC 2.3.1.180
   12-methyl-tridecanoyl-ACP + CoA <=> acyl carrier protein + fa1coa,Iso-C14:0 CoA Isotetradecanoyl-CoA  (cytoplasm)
   Genes: g.2241.peg.405
   MetaNetX MNXR53364

10. 3-methylbutanoyl-CoA[acyl-carrier-protein] transferase (IVCOATA), EC 2.3.1.180
   acyl carrier protein + Isovaleryl-CoA <=> 3-methylbutanoyl-ACP,isovaleryl-ACP + CoA  (cytoplasm)
   Genes: g.2241.peg.405
   MetaNetX MNXR53358

11. hexadecanoyl-ACP[acyl-carrier-protein] transferase (PMTCOATA), EC 2.3.1.180
   CoA + Palmitoyl-ACP (n-C16:0ACP) <=> acyl carrier protein + Palmitoyl-CoA (n-C16:0CoA)  (cytoplasm)
   Genes: g.2241.peg.405
   MetaNetX MNXR78083

12. stearyl-ACP[acyl-carrier-protein] transferase (STCOATA), EC 2.3.1.180
   CoA + Octadecanoyl-ACP (n-C18:0ACP) <=> acyl carrier protein + Stearoyl-CoA (n-C18:0CoA)  (cytoplasm)
   Genes: g.2241.peg.405
   MetaNetX MNXR53368

13. tetradecanoyl-ACP[acyl-carrier-protein] transferase (TDCOATA), EC 2.3.1.180
   CoA + Myristoyl-ACP (n-C14:0ACP) <=> acyl carrier protein + Tetradecanoyl-CoA (n-C14:0CoA)  (cytoplasm)
   Genes: g.2241.peg.405
   MetaNetX MNXR53366

14. myristoyl-1-acylglycerol-3-phosphate O-acyltransferase (ACOAAGPAT140), EC 2.3.1.51
   1-tetradecanoyl-sn-glycerol 3-phosphate + Tetradecanoyl-CoA (n-C14:0CoA) => CoA + 1,2-ditetradecanoyl-sn-glycerol 3-phosphate  (cytoplasm)
   Genes: g.2241.peg.2104
   MetaNetX MNXR94333

15. CDP-diacylglycerol synthetase (n-C14:0) (DASYN140), EC 2.7.7.41
   CTP + H+ + 1,2-ditetradecanoyl-sn-glycerol 3-phosphate => CDP-1,2-ditetradecanoylglycerol + Diphosphate  (cytoplasm)
   Genes: g.2241.peg.318
   MetaNetX MNXR82152

16. Phosphatidylserine syntase (n-C14:0) (PSSA140), EC 2.7.8.8
   CDP-1,2-ditetradecanoylglycerol + L-serine => CMP + H+ + phosphatidylserine (ditetradecanoyl, n-C14:0)  (cytoplasm)
   Genes: g.2241.peg.1106
   MetaNetX MNXR69813

17. Phosphatidylserine decarboxylase (n-C14:0) (PSD140), EC 4.1.1.65
   H+ + phosphatidylserine (ditetradecanoyl, n-C14:0) => CO2 + phosphatidylethanolamine (ditetradecanoyl, n-C14:0)  (cytoplasm)
   Genes: g.2241.peg.1580
   MetaNetX MNXR69802

18. stearoyl-1-acylglycerol-3-phosphate O-acyltransferase (ACOAAGPAT180), EC 2.3.1.51
   1-octadecanoyl-sn-glycerol 3-phosphate + Stearoyl-CoA (n-C18:0CoA) => CoA + 1,2-dioctadecanoyl-sn-glycerol 3-phosphate  (cytoplasm)
   Genes: g.2241.peg.2104
   MetaNetX MNXR94334

19. CDP-diacylglycerol synthetase (n-C18:0) (DASYN180), EC 2.7.7.41
   CTP + H+ + 1,2-dioctadecanoyl-sn-glycerol 3-phosphate => CDP-1,2-dioctadecanoylglycerol + Diphosphate  (cytoplasm)
   Genes: g.2241.peg.318
   MetaNetX MNXR82154

20. Phosphatidylglycerol synthase (n-C18:0) (PGSA180), EC 2.7.8.5
   CDP-1,2-dioctadecanoylglycerol + Glycerol 3-phosphate => CMP + H+ + Phosphatidylglycerophosphate (dioctadecanoyl, n-C18:0)  (cytoplasm)
   MetaNetX MNXR69698

21. phosphatidylglycerol phosphate phosphatase (n-C18:0) (PGPP180), EC 3.1.3.27
   H2O + Phosphatidylglycerophosphate (dioctadecanoyl, n-C18:0) => Phosphatidylglycerol (dioctadecanoyl, n-C18:0) + phosphate  (cytoplasm)
   MetaNetX MNXR69686

22. stearoyl-cardiolipin synthase (CLPNS180), EC 2.7.8.-
   2 Phosphatidylglycerol (dioctadecanoyl, n-C18:0) <=> cardiolipin (tetraoctadecanoyl, n-C18:0) + Glycerol  (cytoplasm)
   Genes: g.2241.peg.235 or g.2241.peg.1919
   MetaNetX MNXR80555

23. myristoyl-cardiolipin synthase (CLPNS140), EC 2.7.8.-
   2 Phosphatidylglycerol (ditetradecanoyl, n-C14:0) <=> cardiolipin (tetratetradecanoyl, n-C14:0) + Glycerol  (cytoplasm)
   Genes: g.2241.peg.1919 or g.2241.peg.235
   MetaNetX MNXR94338

24. palmitoyl-cardiolipin synthase (CLPNS160), EC 2.7.8.-
   2 Phosphatidylglycerol (dihexadecanoyl, n-C16:0) <=> cardiolipin (tetrahexadecanoyl, n-C16:0) + Glycerol  (cytoplasm)
   Genes: g.2241.peg.1919 or g.2241.peg.235
   MetaNetX MNXR80553

25. anteisopentadecanoyl-cardiolipin synthase (CLPNSAI15), EC 2.7.8.-
   2 Phosphatidylglycerol (12-methyl-tetradecanoyl, anteiso-C15) <=> cardiolipin (12-methyl-tetradecanoyl, anteiso-C15) + Glycerol  (cytoplasm)
   Genes: g.2241.peg.235 or g.2241.peg.1919
   MetaNetX MNXR80560

26. anteisoheptadecanoyl-cardiolipin synthase (CLPNSAI17), EC 2.7.8.-
   2 Phosphatidylglycerol (14-methyl-hexadecanoyl, anteiso-C17) <=> cardiolipin (14-methyl-hexadecanoyl, anteiso-C17) + Glycerol  (cytoplasm)
   Genes: g.2241.peg.1919 or g.2241.peg.235
   MetaNetX MNXR80557

27. isotetradecanoyl-cardiolipin synthase (CLPNSI14), EC 2.7.8.-
   2 Phosphatidylglycerol (12-methyltridecanoyl, iso-C14) <=> cardiolipin (12-methyl-tridecanoyl, iso-C14) + Glycerol  (cytoplasm)
   Genes: g.2241.peg.1919 or g.2241.peg.235
   MetaNetX MNXR80558

28. isopentadecanoyl-cardiolipin synthase (CLPNSI15), EC 2.7.8.-
   2 Phosphatidylglycerol (13-methyltetradecanoyl, iso-C15) <=> cardiolipin (13-methyl-tetradecanoyl, iso-C15) + Glycerol  (cytoplasm)
   Genes: g.2241.peg.1919 or g.2241.peg.235
   MetaNetX MNXR80559

29. isohexadecanoyl-cardiolipin synthase (CLPNSI16), EC 2.7.8.-
   2 Phosphatidylglycerol (14-methylpentadecanoyl, iso-C16) <=> cardiolipin (14-methyl-pentadecanoyl, iso-C16) + Glycerol  (cytoplasm)
   Genes: g.2241.peg.1919 or g.2241.peg.235
   MetaNetX MNXR80561

30. isoheptadecanoyl-cardiolipin synthase (CLPNSI17), EC 2.7.8.-
   2 Phosphatidylglycerol (15-methyl-hexadecanoyl, iso-C17) <=> cardiolipin (15-methyl-hexadecanoyl, iso-C17) + Glycerol  (cytoplasm)
   Genes: g.2241.peg.235 or g.2241.peg.1919
   MetaNetX MNXR80556

31. Phosphatidylserine syntase (n-C18:0) (PSSA180), EC 2.7.8.8
   CDP-1,2-dioctadecanoylglycerol + L-serine => CMP + H+ + phosphatidylserine (dioctadecanoyl, n-C18:0)  (cytoplasm)
   Genes: g.2241.peg.1106
   MetaNetX MNXR69817

32. Phosphatidylserine decarboxylase (n-C18:0) (PSD180), EC 4.1.1.65
   H+ + phosphatidylserine (dioctadecanoyl, n-C18:0) => CO2 + phosphatidylethanolamine (dioctadecanoyl, n-C18:0)  (cytoplasm)
   Genes: g.2241.peg.1580
   MetaNetX MNXR69806

33. palmitoyl-1-acylglycerol-3-phosphate O-acyltransferase (ACOAAGPAT160), EC 2.3.1.51
   1-hexadecanoyl-sn-glycerol 3-phosphate + Palmitoyl-CoA (n-C16:0CoA) => CoA + 1,2-dihexadecanoyl-sn-glycerol 3-phosphate  (cytoplasm)
   Genes: g.2241.peg.2104
   MetaNetX MNXR94332

34. CDP-diacylglycerol synthetase (n-C16:0) (DASYN160), EC 2.7.7.41
   CTP + H+ + 1,2-dihexadecanoyl-sn-glycerol 3-phosphate => CDP-1,2-dihexadecanoylglycerol + Diphosphate  (cytoplasm)
   Genes: g.2241.peg.318
   MetaNetX MNXR82153

35. Phosphatidylserine syntase (n-C16:0) (PSSA160), EC 2.7.8.8
   CDP-1,2-dihexadecanoylglycerol + L-serine => CMP + H+ + phosphatidylserine (dihexadecanoyl, n-C16:0)  (cytoplasm)
   Genes: g.2241.peg.1106
   MetaNetX MNXR69815

36. Phosphatidylserine decarboxylase (n-C16:0) (PSD160), EC 4.1.1.65
   H+ + phosphatidylserine (dihexadecanoyl, n-C16:0) => CO2 + phosphatidylethanolamine (dihexadecanoyl, n-C16:0)  (cytoplasm)
   Genes: g.2241.peg.1580
   MetaNetX MNXR69804

37. isotetradecanoyl-1-acylglycerol-3-phosphate O-acyltransferase (ACOAAGPATI14), EC 2.3.1.51
   1-isotetradecanoyl-sn-glycerol 3-phosphate (12-methyl-tridecanoyl, iso-C14) + fa1coa,Iso-C14:0 CoA Isotetradecanoyl-CoA => CoA + H+ + 1,2-diisotetradecanoyl-sn-glycerol 3-phosphate (12-methyl-tridecanoyl, iso-C14)  (cytoplasm)
   Genes: g.2241.peg.2104
   MetaNetX MNXR28673

38. isotetradecanoyl-phosphatidate cytidylyltransferase (DASYNI14), EC 2.7.7.41
   CTP + H+ + 1,2-diisotetradecanoyl-sn-glycerol 3-phosphate (12-methyl-tridecanoyl, iso-C14) => CDP-1,2-diisotetradecanoylglycerol (12-methyl-tridecanoyl, iso-C14) + Diphosphate  (cytoplasm)
   Genes: g.2241.peg.318
   MetaNetX MNXR80503

39. isotetradecanoyl-CDPdiacylglycerol-serine O-phosphatidyltransferase (PSSAI14), EC 2.7.8.8
   CDP-1,2-diisotetradecanoylglycerol (12-methyl-tridecanoyl, iso-C14) + L-serine => CMP + H+ + Phosphatidylserine (12-methyl-tridecanoyl, iso-C14)  (cytoplasm)
   Genes: g.2241.peg.1106
   MetaNetX MNXR28685

40. isotetradecanoyl-phosphatidylserine decarboxylase (PSDI14), EC 4.1.1.65
   H+ + Phosphatidylserine (12-methyl-tridecanoyl, iso-C14) => CO2 + Phosphatidylethanolamine (12-methyl-tridecanoyl, iso-C14)  (cytoplasm)
   Genes: g.2241.peg.1580
   MetaNetX MNXR28691

41. isopentadecanoyl-1-acylglycerol-3-phosphate O-acyltransferase (ACOAAGPATI15), EC 2.3.1.51
   1-isopentadecanoyl-sn-glycerol 3-phosphate (13-methyl-tetradecanoyl, iso-C15) + fa3coa,Iso-C15:0 CoA Isopentadecanoyl-CoA => CoA + H+ + 1,2-diisopentadecanoyl-sn-glycerol 3-phosphate (13-methyl-tetradecanoyl, iso-C15)  (cytoplasm)
   Genes: g.2241.peg.2104
   MetaNetX MNXR28674

42. isopentadecanoyl-phosphatidate cytidylyltransferase (DASYNI15), EC 2.7.7.41
   CTP + H+ + 1,2-diisopentadecanoyl-sn-glycerol 3-phosphate (13-methyl-tetradecanoyl, iso-C15) => CDP-1,2-diisopentadecanoylglycerol (13-methyl-tetradecanoyl, iso-C15) + Diphosphate  (cytoplasm)
   Genes: g.2241.peg.318
   MetaNetX MNXR80504

43. isopentadecanoyl-CDPdiacylglycerol-serine O-phosphatidyltransferase (PSSAI15), EC 2.7.8.8
   CDP-1,2-diisopentadecanoylglycerol (13-methyl-tetradecanoyl, iso-C15) + L-serine => CMP + H+ + Phosphatidylserine (13-methyl-tetradecanoyl, iso-C15)  (cytoplasm)
   Genes: g.2241.peg.1106
   MetaNetX MNXR28686

44. isopentadecanoyl-phosphatidylserine decarboxylase (PSDI15), EC 4.1.1.65
   H+ + Phosphatidylserine (13-methyl-tetradecanoyl, iso-C15) => CO2 + Phosphatidylethanolamine (13-methyl-tetradecanoyl, iso-C15)  (cytoplasm)
   Genes: g.2241.peg.1580
   MetaNetX MNXR28692

45. isoheptadecanoyl-1-acylglycerol-3-phosphate O-acyltransferase (ACOAAGPATI17), EC 2.3.1.51
   1-isoheptadecanoyl-sn-glycerol 3-phosphate (15-methyl-hexadecanoyl, iso-C17) + fa11coa, Iso-C17:0 CoA Isoheptadecanoyl-CoA => CoA + 1,2-diisoheptadecanoyl-sn-glycerol 3-phosphate (15-methyl-hexadecanoyl, iso-C17)  (cytoplasm)
   Genes: g.2241.peg.2104
   MetaNetX MNXR28672

46. isoheptadecanoyl-phosphatidate cytidylyltransferase (DASYNI17), EC 2.7.7.41
   CTP + H+ + 1,2-diisoheptadecanoyl-sn-glycerol 3-phosphate (15-methyl-hexadecanoyl, iso-C17) => CDP-1,2-diisoheptadecanoylglycerol (15-methyl-hexadecanoyl, iso-C17) + Diphosphate  (cytoplasm)
   Genes: g.2241.peg.318
   MetaNetX MNXR80501

47. isoheptadecanoyl-CDPdiacylglycerolsn-glycerol-3-phosphate 3-phosphatidyltransferase (PGSAI17), EC 2.7.8.5
   CDP-1,2-diisoheptadecanoylglycerol (15-methyl-hexadecanoyl, iso-C17) + Glycerol 3-phosphate => CMP + H+ + Phosphatidylglycerophosphate (15-methyl-hexadecanoyl, iso-C17)  (cytoplasm)
   MetaNetX MNXR28716

48. isoheptadecanoyl-Phosphatidylglycerophosphate phosphohydrolase (PGPPI17), EC 3.1.3.27
   H2O + Phosphatidylglycerophosphate (15-methyl-hexadecanoyl, iso-C17) => Phosphatidylglycerol (15-methyl-hexadecanoyl, iso-C17) + phosphate  (cytoplasm)
   MetaNetX MNXR28722

49. isoheptadecanoyl-CDPdiacylglycerol-serine O-phosphatidyltransferase (PSSAI17), EC 2.7.8.8
   CDP-1,2-diisoheptadecanoylglycerol (15-methyl-hexadecanoyl, iso-C17) + L-serine => CMP + H+ + Phosphatidylserine (15-methyl-hexadecanoyl, iso-C17)  (cytoplasm)
   Genes: g.2241.peg.1106
   MetaNetX MNXR28683

50. isoheptadecanoyl-phosphatidylserine decarboxylase (PSDI17), EC 4.1.1.65
   H+ + Phosphatidylserine (15-methyl-hexadecanoyl, iso-C17) => CO2 + Phosphatidylethanolamine (15-methyl-hexadecanoyl, iso-C17)  (cytoplasm)
   Genes: g.2241.peg.1580
   MetaNetX MNXR28689

51. isoheptadecanoyl-glycerol-3-phosphate O-acyltransferase (G3PATI17), EC 2.3.1.15
   Glycerol 3-phosphate + fa11coa, Iso-C17:0 CoA Isoheptadecanoyl-CoA => 1-isoheptadecanoyl-sn-glycerol 3-phosphate (15-methyl-hexadecanoyl, iso-C17) + CoA  (cytoplasm)
   MetaNetX MNXR28662

52. isohexadecanoyl-1-acylglycerol-3-phosphate O-acyltransferase (ACOAAGPATI16), EC 2.3.1.51
   1-isohexadecanoyl-sn-glycerol 3-phosphate (14-methyl-pentadecanoyl, iso-C16) + fa6coa,Iso-C16:0 CoA Isohexadecanoyl-CoA => CoA + H+ + 1,2-diisohexadecanoyl-sn-glycerol 3-phosphate (14-methyl-pentadecanoyl, iso-C16)  (cytoplasm)
   Genes: g.2241.peg.2104
   MetaNetX MNXR28676

53. isohexadecanoyl-phosphatidate cytidylyltransferase (DASYNI16), EC 2.7.7.41
   CTP + H+ + 1,2-diisohexadecanoyl-sn-glycerol 3-phosphate (14-methyl-pentadecanoyl, iso-C16) => CDP-1,2-diisohexadecanoylglycerol (14-methyl-pentadecanoyl, iso-C16) + Diphosphate  (cytoplasm)
   Genes: g.2241.peg.318
   MetaNetX MNXR80506

54. isohexadecanoyl-CDPdiacylglycerol-serine O-phosphatidyltransferase (PSSAI16), EC 2.7.8.8
   CDP-1,2-diisohexadecanoylglycerol (14-methyl-pentadecanoyl, iso-C16) + L-serine => CMP + H+ + Phosphatidylserine (14-methyl-pentadecanoyl, iso-C16)  (cytoplasm)
   Genes: g.2241.peg.1106
   MetaNetX MNXR28688

55. isohexadecanoyl-phosphatidylserine decarboxylase (PSDI16), EC 4.1.1.65
   H+ + Phosphatidylserine (14-methyl-pentadecanoyl, iso-C16) => CO2 + Phosphatidylethanolamine (14-methyl-pentadecanoyl, iso-C16)  (cytoplasm)
   Genes: g.2241.peg.1580
   MetaNetX MNXR28694

56. anteisopentadecanoyl-1-acylglycerol-3-phosphate O-acyltransferase (ACOAAGPATAI15), EC 2.3.1.51
   1-anteisopentadecanoyl-sn-glycerol 3-phosphate (12-methyl-tetradecanoyl, anteiso-C15) + fa4coa,Anteiso-C15:0 CoA Anteisopentadecanoyl-CoA => CoA + H+ + 1,2-dianteisopentadecanoyl-sn-glycerol 3-phosphate (12-methyl-tetradecanoyl, anteiso-C15)  (cytoplasm)
   Genes: g.2241.peg.2104
   MetaNetX MNXR28675

57. anteisopentadecanoyl-phosphatidate cytidylyltransferase (DASYNAI15), EC 2.7.7.41
   CTP + H+ + 1,2-dianteisopentadecanoyl-sn-glycerol 3-phosphate (12-methyl-tetradecanoyl, anteiso-C15) => CDP-1,2-dianteisopentadecanoylglycerol (12-methyl-tetradecanoyl, anteiso-C15) + Diphosphate  (cytoplasm)
   Genes: g.2241.peg.318
   MetaNetX MNXR80505

58. anteisopentadecanoyl-CDPdiacylglycerol-serine O-phosphatidyltransferase (PSSAAI15), EC 2.7.8.8
   CDP-1,2-dianteisopentadecanoylglycerol (12-methyl-tetradecanoyl, anteiso-C15) + L-serine => CMP + H+ + Phosphatidylserine (12-methyl-tetradecanoyl, anteiso-C15)  (cytoplasm)
   Genes: g.2241.peg.1106
   MetaNetX MNXR28687

59. anteisopentadecanoyl-phosphatidylserine decarboxylase (PSDAI15), EC 4.1.1.65
   H+ + Phosphatidylserine (12-methyl-tetradecanoyl, anteiso-C15) => CO2 + Phosphatidylethanolamine (12-methyl-tetradecanoyl, anteiso-C15)  (cytoplasm)
   Genes: g.2241.peg.1580
   MetaNetX MNXR28693

60. anteisoheptadecanoyl-1-acylglycerol-3-phosphate O-acyltransferase (ACOAAGPATAI17), EC 2.3.1.51
   1-anteisoheptadecanoyl-sn-glycerol 3-phosphate (14-methyl-hexadecanoyl, anteiso-C17) + fa12coa,Anteiso-C17:0 CoA Anteisoheptadecanoyl-CoA => CoA + 1,2-dianteisoheptadecanoyl-sn-glycerol 3-phosphate (14-methyl-hexadecanoyl, anteiso-C17)  (cytoplasm)
   Genes: g.2241.peg.2104
   MetaNetX MNXR28671

61. anteisoheptadecanoyl-phosphatidate cytidylyltransferase (DASYNAI17), EC 2.7.7.41
   CTP + H+ + 1,2-dianteisoheptadecanoyl-sn-glycerol 3-phosphate (14-methyl-hexadecanoyl, anteiso-C17) => CDP-1,2-dianteisoheptadecanoylglycerol (14-methyl-hexadecanoyl, anteiso-C17) + Diphosphate  (cytoplasm)
   Genes: g.2241.peg.318
   MetaNetX MNXR80502

62. anteisoheptadecanoyl-CDPdiacylglycerolsn-glycerol-3-phosphate 3-phosphatidyltransferase (PGSAAI17), EC 2.7.8.5
   CDP-1,2-dianteisoheptadecanoylglycerol (14-methyl-hexadecanoyl, anteiso-C17) + Glycerol 3-phosphate => CMP + H+ + Phosphatidylglycerophosphate (14-methyl-hexadecanoyl, anteiso-C17)  (cytoplasm)
   MetaNetX MNXR28717

63. anteisoheptadecanoyl-Phosphatidylglycerophosphate phosphohydrolase (PGPPAI17), EC 3.1.3.27
   H2O + Phosphatidylglycerophosphate (14-methyl-hexadecanoyl, anteiso-C17) => Phosphatidylglycerol (14-methyl-hexadecanoyl, anteiso-C17) + phosphate  (cytoplasm)
   MetaNetX MNXR28723

64. anteisoheptadecanoyl-CDPdiacylglycerol-serine O-phosphatidyltransferase (PSSAAI17), EC 2.7.8.8
   CDP-1,2-dianteisoheptadecanoylglycerol (14-methyl-hexadecanoyl, anteiso-C17) + L-serine => CMP + H+ + Phosphatidylserine (14-methyl-hexadecanoyl, anteiso-C17)  (cytoplasm)
   Genes: g.2241.peg.1106
   MetaNetX MNXR28684

65. anteisoheptadecanoyl-phosphatidylserine decarboxylase (PSDAI17), EC 4.1.1.65
   H+ + Phosphatidylserine (14-methyl-hexadecanoyl, anteiso-C17) => CO2 + Phosphatidylethanolamine (14-methyl-hexadecanoyl, anteiso-C17)  (cytoplasm)
   Genes: g.2241.peg.1580
   MetaNetX MNXR28690

66. anteisoheptadecanoyl-glycerol-3-phosphate O-acyltransferase (G3PATAI17), EC 2.3.1.15
   fa12coa,Anteiso-C17:0 CoA Anteisoheptadecanoyl-CoA + Glycerol 3-phosphate => 1-anteisoheptadecanoyl-sn-glycerol 3-phosphate (14-methyl-hexadecanoyl, anteiso-C17) + CoA  (cytoplasm)
   MetaNetX MNXR28663

67. CDP-diacylglycerol synthetase (n-C12:0) (DASYN120), EC 2.7.7.41
   CTP + H+ + 1,2-didodecanoyl-sn-glycerol 3-phosphate => CDP-1,2-didodecanoylglycerol + Diphosphate  (cytoplasm)
   Genes: g.2241.peg.318
   MetaNetX MNXR68647

68. Phosphatidylserine syntase (n-C12:0) (PSSA120), EC 2.7.8.8
   CDP-1,2-didodecanoylglycerol + L-serine => CMP + H+ + phosphatidylserine (didodecanoyl, n-C12:0)  (cytoplasm)
   Genes: g.2241.peg.1106
   MetaNetX MNXR69812

69. Phosphatidylserine decarboxylase (n-C12:0) (PSD120), EC 4.1.1.65
   H+ + phosphatidylserine (didodecanoyl, n-C12:0) => CO2 + phosphatidylethanolamine (didodecanoyl, n-C12:0)  (cytoplasm)
   Genes: g.2241.peg.1580
   MetaNetX MNXR84034

70. 1-tetradecanoyl-sn-glycerol 3-phosphate O-acyltransferase (n-C14:0) (AGPAT140), EC 2.3.1.51
   1-tetradecanoyl-sn-glycerol 3-phosphate + Myristoyl-ACP (n-C14:0ACP) => acyl carrier protein + 1,2-ditetradecanoyl-sn-glycerol 3-phosphate  (cytoplasm)
   Genes: g.2241.peg.2104
   MetaNetX MNXR81582

71. 1-tetradec-7-enoyl-sn-glycerol 3-phosphate O-acyltransferase (n-C14:1) (AGPAT141), EC 2.3.1.51
   1-tetradec-7-enoyl-sn-glycerol 3-phosphate + cis-tetradec-7-enoyl-[acyl-carrier protein] (n-C14:1) => acyl carrier protein + 1,2-ditetradec-7-enoyl-sn-glycerol 3-phosphate  (cytoplasm)
   Genes: g.2241.peg.2104
   MetaNetX MNXR68313

72. CDP-diacylglycerol synthetase (n-C14:1) (DASYN141), EC 2.7.7.41
   CTP + H+ + 1,2-ditetradec-7-enoyl-sn-glycerol 3-phosphate => CDP-1,2-ditetradec-7-enoylglycerol + Diphosphate  (cytoplasm)
   Genes: g.2241.peg.318
   MetaNetX MNXR68649

73. Phosphatidylserine syntase (n-C14:1) (PSSA141), EC 2.7.8.8
   CDP-1,2-ditetradec-7-enoylglycerol + L-serine => CMP + H+ + phosphatidylserine (ditetradec-7-enoyl, n-C14:1)  (cytoplasm)
   Genes: g.2241.peg.1106
   MetaNetX MNXR69814

74. Phosphatidylserine decarboxylase (n-C14:1) (PSD141), EC 4.1.1.65
   H+ + phosphatidylserine (ditetradec-7-enoyl, n-C14:1) => CO2 + phosphatidylethanolamine (ditetradec-7-enoyl, n-C14:1)  (cytoplasm)
   Genes: g.2241.peg.1580
   MetaNetX MNXR94266

75. 1-hexadecanoyl-sn-glycerol 3-phosphate O-acyltransferase (n-C16:0) (AGPAT160), EC 2.3.1.51
   1-hexadecanoyl-sn-glycerol 3-phosphate + Palmitoyl-ACP (n-C16:0ACP) => acyl carrier protein + 1,2-dihexadecanoyl-sn-glycerol 3-phosphate  (cytoplasm)
   Genes: g.2241.peg.2104
   MetaNetX MNXR81583

76. 1-hexadec-7-enoyl-sn-glycerol 3-phosphate O-acyltransferase (n-C16:1) (AGPAT161), EC 2.3.1.51
   1-hexadec-9-enoyl-sn-glycerol 3-phosphate + cis-hexadec-9-enoyl-[acyl-carrier protein] (n-C16:1) => acyl carrier protein + 1,2-dihexadec-9-enoyl-sn-glycerol 3-phosphate  (cytoplasm)
   Genes: g.2241.peg.2104
   MetaNetX MNXR81585

77. CDP-diacylglycerol synthetase (n-C16:1) (DASYN161), EC 2.7.7.41
   CTP + H+ + 1,2-dihexadec-9-enoyl-sn-glycerol 3-phosphate => CDP-1,2-dihexadec-9-enoylglycerol + Diphosphate  (cytoplasm)
   Genes: g.2241.peg.318
   MetaNetX MNXR68652

78. Phosphatidylserine syntase (n-C16:1) (PSSA161), EC 2.7.8.8
   CDP-1,2-dihexadec-9-enoylglycerol + L-serine => CMP + H+ + phosphatidylserine (dihexadec-9-enoyl, n-C16:1)  (cytoplasm)
   Genes: g.2241.peg.1106
   MetaNetX MNXR69816

79. Phosphatidylserine decarboxylase (n-C16:1) (PSD161), EC 4.1.1.65
   H+ + phosphatidylserine (dihexadec-9-enoyl, n-C16:1) => CO2 + phosphatidylethanolamine (dihexadec-9enoyl, n-C16:1)  (cytoplasm)
   Genes: g.2241.peg.1580
   MetaNetX MNXR84036

80. 1-octadec-7-enoyl-sn-glycerol 3-phosphate O-acyltransferase (n-C18:1) (AGPAT181), EC 2.3.1.51
   1-octadec-11-enoyl-sn-glycerol 3-phosphate + cis-octadec-11-enoyl-[acyl-carrier protein] (n-C18:1) => acyl carrier protein + 1,2-dioctadec-11-enoyl-sn-glycerol 3-phosphate  (cytoplasm)
   Genes: g.2241.peg.2104
   MetaNetX MNXR81588

81. CDP-diacylglycerol synthetase (n-C18:1) (DASYN181), EC 2.7.7.41
   CTP + H+ + 1,2-dioctadec-11-enoyl-sn-glycerol 3-phosphate => CDP-1,2-dioctadec-11-enoylglycerol + Diphosphate  (cytoplasm)
   Genes: g.2241.peg.318
   MetaNetX MNXR68654

82. Phosphatidylserine syntase (n-C18:1) (PSSA181), EC 2.7.8.8
   CDP-1,2-dioctadec-11-enoylglycerol + L-serine => CMP + H+ + phosphatidylserine (dioctadec-11-enoyl, n-C18:1)  (cytoplasm)
   Genes: g.2241.peg.1106
   MetaNetX MNXR69818

83. Phosphatidylserine decarboxylase (n-C18:1) (PSD181), EC 4.1.1.65
   H+ + phosphatidylserine (dioctadec-11-enoyl, n-C18:1) => CO2 + phosphatidylethanolamine (dioctadec-11-enoyl, n-C18:1)  (cytoplasm)
   Genes: g.2241.peg.1580
   MetaNetX MNXR69807

84. glycerol-3-phosphate acyltransferase (C18:0) (G3PAT180), EC 2.3.1.15
   Glycerol 3-phosphate + Octadecanoyl-ACP (n-C18:0ACP) => 1-octadecanoyl-sn-glycerol 3-phosphate + acyl carrier protein  (cytoplasm)
   MetaNetX MNXR82926

85. 1-octadecanoyl-sn-glycerol 3-phosphate O-acyltransferase (n-C18:0) (AGPAT180), EC 2.3.1.51
   1-octadecanoyl-sn-glycerol 3-phosphate + Octadecanoyl-ACP (n-C18:0ACP) => acyl carrier protein + 1,2-dioctadecanoyl-sn-glycerol 3-phosphate  (cytoplasm)
   Genes: g.2241.peg.2104
   MetaNetX MNXR81586

86. Glycerol-3-Phosphate Dehydrogenase (NAD) (G3PD1), EC 1.1.1.94
   Glycerol 3-phosphate + NAD+ <=> Dihydroxyacetone phosphate + H+ + NADH  (cytoplasm)
   Genes: g.2241.peg.199 or g.2241.peg.199
   MetaNetX MNXR2438

87. Alkaline Phosphatase (ALKP), EC 3.1.3.1
   Dihydroxyacetone phosphate + H2O => glycerone + phosphate  (cytoplasm)
   Genes: g.2241.peg.21
   MetaNetX MNXR662

88. glycerol-3-phosphate dehydrogenase (NADP) (G3PD2), EC 1.1.1.94
   Glycerol 3-phosphate + NADP+ => Dihydroxyacetone phosphate + H+ + NADPH  (cytoplasm)
   Genes: g.2241.peg.199 or g.2241.peg.199
   Rhea 11099; KEGG R00844; MetaNetX MNXR99877

89. Phosphoethanolamine Cytidyltransferase (PETHCT), EC 2.7.7.14
   CTP + O-phosphonatoethanaminium(1-) + H+ => CDP-ethanolamine(1-) + Diphosphate  (cytoplasm)
   Genes: g.2241.peg.1248
   Rhea 24595; KEGG R02038; MetaNetX MNXR102498

Genes: g.2241.peg.405, g.2241.peg.2104, g.2241.peg.21, g.2241.peg.1919, g.2241.peg.235, g.2241.peg.318, g.2241.peg.199, g.2241.peg.1248, g.2241.peg.1580, g.2241.peg.1106